AOryzifermentans (Anna-cell/mimeco): ammonia assimilation cycle II
Organism: an organism or community that the file does not name
4 reactions and 2 genes.

reaction | equation | compartment | EC | gene rule | PMID
glutamine synthetase, putative | NH3 + ATP + Undecaprenyl-diphospho-N-acetylmuramoyl-(N-acetylglucosamine)-L-alanyl-D-glutamyl-L-lysyl-D-alanyl-D-alanine => Phosphate + H+ + ADP + Undecaprenyl-diphospho-N-acetylmuramoyl-(N-acetylglucosamine)-L-alanyl-D-glutaminyl-L-lysyl-D-alanyl-D-alanine | cytosol | 6.3.1.2 | WP_003622499.1 | -
glutamine synthetase, putative | NH3 + ATP + Undecaprenyl-diphospho-N-acetylmuramoyl--N-acetylglucosamine-L-ala-D-glu-meso-2-6-diaminopimeloyl-D-ala-D-ala => Phosphate + H+ + ADP + Undecaprenyl-diphospho-N-acetylmuramoyl-(N-acetylglucosamine)-L-alanyl-D-glutaminyl-meso-2,6-diaminopimeloyl-D-alanyl-D-alanine | cytosol | 6.3.1.2 | WP_003622499.1 | -
L-Glutamate:ammonia ligase (ADP-forming) | NH3 + ATP + L-Glutamate => Phosphate + H+ + ADP + L-Glutamine | cytosol | 6.3.1.2 | WP_003622499.1 | -
L-Glutamate:ferredoxin oxidoreductase (transaminating) | 2 H+ + 2-Oxoglutarate + L-Glutamine + 2 Reducedferredoxin => 2 L-Glutamate + 2 Oxidizedferredoxin | cytosol | 1.4.7.1 | WP_035351870.1 | -

Genes: WP_003622499.1, WP_035351870.1